Geraniol degradation in Staphylococcus pseudintermedius (strain HKU10-03)
Subsystem of Path2Models BMID000000140548, a genome-scale metabolic model of Staphylococcus pseudintermedius (strain HKU10-03). It holds 2 reactions and 1 gene.
The model assigns no subsystems; reactions are grouped by the KEGG pathway of their KEGG reaction, so a group may be only a fragment of its pathway. Arrows are two-way because the pipeline did not curate directions.

1. 3-methylcrotonyl-CoA:acetyl-CoA C-acyltransferase (MNXR17834_i), EC 2.3.1.16
   CoA + 5-methyl-3-oxo-4-hexenoyl-CoA <-> acetyl-CoA(4-) + 3-methylbut-2-enoyl-CoA  (intracellular)
   Genes: SPSINT_2294

2. 7-methyl-3-oxo-6-octenoyl-CoA:acetyl-CoA C-acyltransferase (MNXR60653_i), EC 2.3.1.-, 2.3.1.16
   CoA + 7-methyl-3-oxooct-6-enoyl-CoA OK <-> acetyl-CoA(4-) + 5-methylhex-4-enoyl-CoA  (intracellular)
   Genes: SPSINT_2294